The Consensus Genome-Scale Metabolic Model of Yeast (cltorrealba/DC_dFBA_Zenteno): Transport [c, vm]
Organism: Saccharomyces cerevisiae S288C
14 reactions and 1 gene.

reaction | equation | compartment | EC | gene rule | PMID
H2O transport, cytoplasm-vacuolar membrane | H2O [cytoplasm] <=> H2O [vacuolar membrane] | several | - | - | -
phosphate transport, cytoplasm-vacuolar membrane | phosphate [cytoplasm] <=> phosphate [vacuolar membrane] | several | - | PHO91 | -
H+ transport, cytoplasm-vacuolar membrane | H+ [cytoplasm] <=> H+ [vacuolar membrane] | several | - | - | -
ATP transport, cytoplasm-vacuolar membrane | ATP [cytoplasm] <=> ATP [vacuolar membrane] | several | - | - | -
ADP transport, cytoplasm-vacuolar membrane | ADP [cytoplasm] <=> ADP [vacuolar membrane] | several | - | - | -
carbon dioxide transport, cytoplasm-vacuolar membrane | CO2 [cytoplasm] <=> CO2 [vacuolar membrane] | several | - | - | -
1-phosphatidyl-1D-myo-inositol 3,5-bisphosphate (1-16:0, 2-16:1) transport, vacuolar membrane-cytoplasm | 1-phosphatidyl-1D-myo-inositol 3,5-bisphosphate (1-16:0, 2-16:1) [vacuolar membrane] <=> 1-phosphatidyl-1D-myo-inositol 3,5-bisphosphate (1-16:0, 2-16:1) [cytoplasm] | several | - | - | -
1-phosphatidyl-1D-myo-inositol 3,5-bisphosphate (1-16:1, 2-16:1) transport, vacuolar membrane-cytoplasm | 1-phosphatidyl-1D-myo-inositol 3,5-bisphosphate (1-16:1, 2-16:1) [vacuolar membrane] <=> 1-phosphatidyl-1D-myo-inositol 3,5-bisphosphate (1-16:1, 2-16:1) [cytoplasm] | several | - | - | -
1-phosphatidyl-1D-myo-inositol 3,5-bisphosphate (1-18:0, 2-16:1) transport, vacuolar membrane-cytoplasm | 1-phosphatidyl-1D-myo-inositol 3,5-bisphosphate (1-18:0, 2-16:1) [vacuolar membrane] <=> 1-phosphatidyl-1D-myo-inositol 3,5-bisphosphate (1-18:0, 2-16:1) [cytoplasm] | several | - | - | -
1-phosphatidyl-1D-myo-inositol 3,5-bisphosphate (1-18:1, 2-16:1) transport, vacuolar membrane-cytoplasm | 1-phosphatidyl-1D-myo-inositol 3,5-bisphosphate (1-18:1, 2-16:1) [vacuolar membrane] <=> 1-phosphatidyl-1D-myo-inositol 3,5-bisphosphate (1-18:1, 2-16:1) [cytoplasm] | several | - | - | -
1-phosphatidyl-1D-myo-inositol 3,5-bisphosphate (1-16:0, 2-18:1) transport, vacuolar membrane-cytoplasm | 1-phosphatidyl-1D-myo-inositol 3,5-bisphosphate (1-16:0, 2-18:1) [vacuolar membrane] <=> 1-phosphatidyl-1D-myo-inositol 3,5-bisphosphate (1-16:0, 2-18:1) [cytoplasm] | several | - | - | -
1-phosphatidyl-1D-myo-inositol 3,5-bisphosphate (1-16:1, 2-18:1) transport, vacuolar membrane-cytoplasm | 1-phosphatidyl-1D-myo-inositol 3,5-bisphosphate (1-16:1, 2-18:1) [vacuolar membrane] <=> 1-phosphatidyl-1D-myo-inositol 3,5-bisphosphate (1-16:1, 2-18:1) [cytoplasm] | several | - | - | -
1-phosphatidyl-1D-myo-inositol 3,5-bisphosphate (1-18:0, 2-18:1) transport, vacuolar membrane-cytoplasm | 1-phosphatidyl-1D-myo-inositol 3,5-bisphosphate (1-18:0, 2-18:1) [vacuolar membrane] <=> 1-phosphatidyl-1D-myo-inositol 3,5-bisphosphate (1-18:0, 2-18:1) [cytoplasm] | several | - | - | -
1-phosphatidyl-1D-myo-inositol 3,5-bisphosphate (1-18:1, 2-18:1) transport, vacuolar membrane-cytoplasm | 1-phosphatidyl-1D-myo-inositol 3,5-bisphosphate (1-18:1, 2-18:1) [vacuolar membrane] <=> 1-phosphatidyl-1D-myo-inositol 3,5-bisphosphate (1-18:1, 2-18:1) [cytoplasm] | several | - | - | -